One subsystem of outputA (diCenzo-GC/Tn-Core), a genome-scale metabolic model of an organism or community that the file does not name: 3 reactions and 3 genes.
The model file names no subsystems; reactions are grouped by the subsystem or pathway that their identifiers have in BiGG, VMH, KEGG or MetaCyc, so a group may be only a fragment of its pathway.

1. L-Alanine:3-oxopropanoate aminotransferase, EC 2.6.1.18
   L-Alanine + 3-Oxopropanoate ⇌ Pyruvate + beta-Alanine  (cytosol)
   Genes: smc04388

2. Pantoate beta alanine ligase AMP forming, EC 6.3.2.1
   ATP + beta-Alanine + Pantoate → PPi + AMP + PAN  (cytosol)
   Genes: smc01880

3. 3-Oxopropanoate:NAD+ oxidoreductase (decarboxylating,, EC 1.2.1.18, 1.2.1.27
   CoA + NAD + 3-Oxopropanoate ⇌ CO2 + Acetyl-CoA + NADH  (cytosol)
   Genes: smc00781

Subsystem: beta-Alanine metabolism